One subsystem of Generated from BioCyc Pathway/Genome Database (bernardnguyen/RetSynth), a genome-scale metabolic model of an organism or community that the file does not name: 28 reactions and 3 genes.

reaction | equation | compartment | EC | gene rule | PMID
RXN-12219-CH4/CPD-12115/OXYGEN-MOLECULE//METOH/DEMETHYLMENAQUINONE/WATER.63. | methane + demethylmenaquinol-8 + oxygen → methanol + demethylmenaquinone-8 + H2O | CCO-CYTOSOL | 1.14.18.3 | G-2945 and G-2943 and G-2941 | -
RXN-12219-CH4/CPD-12116/OXYGEN-MOLECULE//METOH/CPD-9732/WATER.52. | methane + demethylmenaquinol-6 + oxygen → methanol + demethylmenaquinone-6 + H2O | CCO-CYTOSOL | 1.14.18.3 | G-2945 and G-2943 and G-2941 | -
RXN-12219-CH4/CPD-12117/OXYGEN-MOLECULE//METOH/CPD-9731/WATER.52. | methane + demethylmenaquinol-7 + oxygen → methanol + demethylmenaquinone-7 + H2O | CCO-CYTOSOL | 1.14.18.3 | G-2945 and G-2943 and G-2941 | -
RXN-12219-CH4/CPD-12118/OXYGEN-MOLECULE//METOH/CPD-9733/WATER.52. | methane + demethylmenaquinol-9 + oxygen → methanol + demethylmenaquinone-9 + H2O | CCO-CYTOSOL | 1.14.18.3 | G-2945 and G-2943 and G-2941 | -
RXN-12219-CH4/CPD-12119/OXYGEN-MOLECULE//METOH/CPD-9968/WATER.52. | methane + demethylmenaquinol-10 + oxygen → methanol + demethylmenaquinone-10 + H2O | CCO-CYTOSOL | 1.14.18.3 | G-2945 and G-2943 and G-2941 | -
RXN-12219-CH4/CPD-12120/OXYGEN-MOLECULE//METOH/CPD-9969/WATER.52. | methane + demethylmenaquinol-11 + oxygen → methanol + demethylmenaquinone-11 + H2O | CCO-CYTOSOL | 1.14.18.3 | G-2945 and G-2943 and G-2941 | -
RXN-12219-CH4/CPD-12121/OXYGEN-MOLECULE//METOH/CPD-9970/WATER.52. | methane + demethylmenaquinol-12 + oxygen → methanol + demethylmenaquinone-12 + H2O | CCO-CYTOSOL | 1.14.18.3 | G-2945 and G-2943 and G-2941 | -
RXN-12219-CH4/CPD-12122/OXYGEN-MOLECULE//METOH/CPD-9971/WATER.52. | methane + demethylmenaquinol-13 + oxygen → methanol + demethylmenaquinone-13 + H2O | CCO-CYTOSOL | 1.14.18.3 | G-2945 and G-2943 and G-2941 | -
RXN-12219-CH4/CPD-18075/OXYGEN-MOLECULE//METOH/CPD-9849/WATER.52. | methane + II-dihydromenaquinol-9 + oxygen → methanol + II-dihydromenaquinone-9 + H2O | CCO-CYTOSOL | 1.14.18.3 | G-2945 and G-2943 and G-2941 | -
RXN-12219-CH4/CPD-12124/OXYGEN-MOLECULE//METOH/CPD-9724/WATER.52. | methane + menaquinol-6 + oxygen → methanol + menaquinone-6 + H2O | CCO-CYTOSOL | 1.14.18.3 | G-2945 and G-2943 and G-2941 | -
RXN-12219-CH4/CPD-12125/OXYGEN-MOLECULE//METOH/CPD-9718/WATER.52. | methane + menaquinol-7 + oxygen → methanol + menaquinone-7 + H2O | CCO-CYTOSOL | 1.14.18.3 | G-2945 and G-2943 and G-2941 | -
RXN-12219-CH4/CPD-12126/OXYGEN-MOLECULE//METOH/CPD-9720/WATER.52. | methane + menaquinol-9 + oxygen → methanol + menaquinone-9 + H2O | CCO-CYTOSOL | 1.14.18.3 | G-2945 and G-2943 and G-2941 | -
RXN-12219-CH4/CPD-12127/OXYGEN-MOLECULE//METOH/CPD-9719/WATER.52. | methane + menaquinol-10 + oxygen → methanol + menaquinone-10 + H2O | CCO-CYTOSOL | 1.14.18.3 | G-2945 and G-2943 and G-2941 | -
RXN-12219-CH4/CPD-12128/OXYGEN-MOLECULE//METOH/CPD-9723/WATER.52. | methane + menaquinol-11 + oxygen → methanol + menaquinone-11 + H2O | CCO-CYTOSOL | 1.14.18.3 | G-2945 and G-2943 and G-2941 | -
RXN-12219-CH4/CPD-12129/OXYGEN-MOLECULE//METOH/CPD-9722/WATER.52. | methane + menaquinol-12 + oxygen → methanol + menaquinone-12 + H2O | CCO-CYTOSOL | 1.14.18.3 | G-2945 and G-2943 and G-2941 | -
RXN-12219-CH4/CPD-12130/OXYGEN-MOLECULE//METOH/CPD-9721/WATER.52. | methane + menaquinol-13 + oxygen → methanol + menaquinone-13 + H2O | CCO-CYTOSOL | 1.14.18.3 | G-2945 and G-2943 and G-2941 | -
RXN-12219-CH4/REDUCED-MENAQUINONE/OXYGEN-MOLECULE//METOH/CPD-9728/WATER.62. | methane + menaquinol-8 + oxygen → methanol + menaquinone-8 + H2O | CCO-CYTOSOL | 1.14.18.3 | G-2945 and G-2943 and G-2941 | -
RXN-12219-CH4/CPD-12829/OXYGEN-MOLECULE//METOH/PLASTOQUINONE-9/WATER.59. | methane + plastoquinol-9 + oxygen → methanol + plastoquinone-9 + H2O | CCO-CYTOSOL | 1.14.18.3 | G-2945 and G-2943 and G-2941 | -
RXN-12219-CH4/CPD-15062/OXYGEN-MOLECULE//METOH/CPD0-1464/WATER.53. | methane + ubiquinol-0 + oxygen → methanol + ubiquinone-0 + H2O | CCO-CYTOSOL | 1.14.18.3 | G-2945 and G-2943 and G-2941 | -
RXN-12219-CH4/CPD-9955/OXYGEN-MOLECULE//METOH/CPD-9717/WATER.51. | methane + ubiquinol-7 + oxygen → methanol + ubiquinone-7 + H2O | CCO-CYTOSOL | 1.14.18.3 | G-2945 and G-2943 and G-2941 | -
RXN-12219-CH4/CPD-9956/OXYGEN-MOLECULE//METOH/UBIQUINONE-8/WATER.55. | methane + ubiquinol-8 + oxygen → methanol + ubiquinone-8 + H2O | CCO-CYTOSOL | 1.14.18.3 | G-2945 and G-2943 and G-2941 | -
RXN-12219-CH4/CPD-9957/OXYGEN-MOLECULE//METOH/UBIQUINONE-9/WATER.55. | methane + ubiquinol-9 + oxygen → methanol + ubiquinone-9 + H2O | CCO-CYTOSOL | 1.14.18.3 | G-2945 and G-2943 and G-2941 | -
RXN-12219-CH4/CPD-9958/OXYGEN-MOLECULE//METOH/UBIQUINONE-10/WATER.56. | methane + ubiquinol-10 + oxygen → methanol + ubiquinone-10 + H2O | CCO-CYTOSOL | 1.14.18.3 | G-2945 and G-2943 and G-2941 | -
RXN-12219-CH4/CPD0-2061/OXYGEN-MOLECULE//METOH/CPD0-1118/WATER.53. | methane + ubiquinol-1 + oxygen → methanol + ubiquinone-1 + H2O | CCO-CYTOSOL | 1.14.18.3 | G-2945 and G-2943 and G-2941 | -
RXN-12219-CH4/QH2/OXYGEN-MOLECULE//METOH/UBIQUINONE-2/WATER.50. | methane + ubiquinol-2 + oxygen → methanol + ubiquinone-2 + H2O | CCO-CYTOSOL | 1.14.18.3 | G-2945 and G-2943 and G-2941 | -
RXN-12219-CH4/UBIQUINOL-30/OXYGEN-MOLECULE//METOH/UBIQUINONE-6/WATER.59. | methane + ubiquinol-6 + oxygen → methanol + ubiquinone-6 + H2O | CCO-CYTOSOL | 1.14.18.3 | G-2945 and G-2943 and G-2941 | -
RXN-12219-CH4/CPD-12831/OXYGEN-MOLECULE//METOH/2-METHYL-3-PHYTYL-14-NAPHTHOQUINONE/WATER.79. | methane + phylloquinol + oxygen → methanol + phylloquinone + H2O | CCO-CYTOSOL | 1.14.18.3 | G-2945 and G-2943 and G-2941 | -
RXN-12219-CH4/CPD-15301/OXYGEN-MOLECULE//METOH/CPD-9612/WATER.52. | methane + caldariellaquinol + oxygen → methanol + caldariellaquinone + H2O | CCO-CYTOSOL | 1.14.18.3 | G-2945 and G-2943 and G-2941 | -

Genes: G-2945, G-2943, G-2941

Subsystem: methane oxidation to methanol II